AGORA2 Escherichia coli STEC 94C: Glycine, serine, alanine, and threonine metabolism
Organism: Escherichia coli STEC 94C
21 reactions and 28 genes.

1. Aminoacetone:Oxygen Oxidoreductase (Deaminating) (Flavin-Containing) (AACTOOR), EC 1.4.3.21, 1.4.3.4, 1.4.3.6
   ammonioacetone + H2O + O2 → Hydrogen peroxide + methylglyoxal + Ammonium  (cytosol)
   Genes: BC19_RS08685

2. aspartate kinase, irreversible (ASPKi)
   L-aspartate + ATP → 4-Phospho-L-aspartate + ADP  (cytosol)
   Genes: 754083.3.10.peg or 754083.3.4551.peg or 754083.3.4633.peg

3. aspartate-semialdehyde dehydrogenase (ASAD), EC 1.2.1.11
   L-Aspartate 4-semialdehyde + NADP+ + phosphate ⇌ 4-Phospho-L-aspartate + H+ + NADPH  (cytosol)
   Genes: 754083.3.2639_2.peg or 754083.3.2640_2.peg or 754083.3.4003_2.peg

4. choline dehydrogenase (CHOLD), EC 1.1.1.-, 1.1.1.1
   Choline + NAD+ → betaine aldehyde + H+ + NADH  (cytosol)
   Genes: BC19_RS01675

5. betaine-aldehyde dehydrogenase (BETALDHx), EC 1.2.1.8
   betaine aldehyde + H2O + NAD+ → glycine betaine + 2 H+ + NADH  (cytosol)
   Genes: BC19_RS01670

6. betaine-aldehyde dehydrogenase (BETALDHy), EC 1.2.1.8
   betaine aldehyde + H2O + NADP+ → glycine betaine + 2 H+ + NADPH  (cytosol)
   Genes: BC19_RS01670

7. homoserine dehydrogenase (NADH) (HSDx), EC 1.1.1.3
   L-homoserine + NAD+ ⇌ L-Aspartate 4-semialdehyde + H+ + NADH  (cytosol)
   Genes: 754083.3.10_1.peg or 754083.3.4551_1.peg

8. homoserine dehydrogenase (NADPH) (HSDy), EC 1.1.1.3
   L-homoserine + NADP+ ⇌ L-Aspartate 4-semialdehyde + H+ + NADPH  (cytosol)
   Genes: 754083.3.10.peg or 754083.3.4551.peg

9. homoserine kinase (HSK), EC 2.7.1.39
   ATP + L-homoserine → ADP + H+ + O-phosphonato-L-homoserine(2-)  (cytosol)
   Genes: 754083.3.11_6.peg

10. Threonine Synthase (THRS), EC 4.2.3.1
   H2O + O-phosphonato-L-homoserine(2-) → phosphate + L-threonine  (cytosol)
   Genes: 754083.3.12.peg or 754083.3.13.peg

11. Threonine aldolase (THRAi)
   L-threonine → Acetaldehyde + Glycine  (cytosol)
   Genes: 754083.3.957.peg

12. glycine-cleavage complex (GCCa), EC 1.4.4.2
   Glycine + H+ + Lipoylprotein → S-Aminomethyldihydrolipoylprotein + CO2  (cytosol)
   Genes: BC19_RS16685

13. glycine cleavage complex (GCCb), EC 2.1.2.10
   S-Aminomethyldihydrolipoylprotein + 5,6,7,8-Tetrahydrofolate → Dihydrolipolprotein + 5,10-Methylenetetrahydrofolate + Ammonium  (cytosol)
   Genes: BC19_RS16690 and BC19_RS16695

14. glycine-cleavage complex (GCCc), EC 1.8.1.4
   Dihydrolipolprotein + NAD+ → H+ + Lipoylprotein + NADH  (cytosol)
   Genes: BC19_RS00665 or (BC19_RS16690 and BC19_RS16685) or (unknown gene and BC19_RS16690 and unknown gene)

15. Glycine Hydroxymethyltransferase, Reversible (GHMT2r), EC 2.1.2.1
   L-serine + 5,6,7,8-Tetrahydrofolate ⇌ Glycine + H2O + 5,10-Methylenetetrahydrofolate  (cytosol)
   Genes: 754083.3.2923.peg

16. glycine C-acetyltransferase (GLYAT), EC 2.3.1.29
   Acetyl-CoA + Glycine ⇌ L-2-amino-3-oxobutanoic acid + CoA  (cytosol)
   Genes: 754083.3.3477_5.peg or 754083.3.4212_4.peg

17. L-threonine dehydrogenase (THRD), EC 1.1.1.103
   NAD+ + L-threonine → L-2-amino-3-oxobutanoic acid + H+ + NADH  (cytosol)
   Genes: 754083.3.4211.peg

18. L-Threonine Deaminase (THRD_L), EC 4.3.1.19
   L-threonine → 2-Oxobutanoate + Ammonium  (cytosol)
   Genes: 754083.3.3690_2.peg or 754083.3.4371_3.peg

19. Phosphoserine Transaminase (PSERT), EC 2.6.1.52
   3-phosphonatooxypyruvate(3-) + L-glutamate → 2-Oxoglutarate + O-Phospho-L-serine  (cytosol)
   Genes: 754083.3.1035_2.peg

20. Phosphoserine Phosphatase (L-Serine) (PSP_L), EC 3.1.3.3
   H2O + O-Phospho-L-serine → phosphate + L-serine  (cytosol)
   Genes: 754083.3.5045_4.peg

21. d_Serine deaminase (SERD_D), EC 4.3.1.18
   D-serine → Ammonium + Pyruvate  (cytosol)
   Genes: BC19_RS13815